Tyrosine metabolism in an organism or community that the file does not name
Subsystem of HOT1A3_NCBI_EC_numbers_gapfill_model_SEED_model (wosnat/HOT1A3-model), a genome-scale metabolic model of an organism or community that the file does not name. It holds 8 reactions and 12 genes.
The model file names no subsystems; reactions are grouped by the subsystem or pathway that their identifiers have in BiGG, VMH, KEGG or MetaCyc, so a group may be only a fragment of its pathway.

1. Homogentisate:oxygen 1,2-oxidoreductase (decyclizing) (rxn01825_c0), EC 1.13.11.5
   O2 + Homogentisate → H+ + 4-Maleylacetoacetate  (cytosol_0)
   Genes: ACZ81_RS07495

2. 4-Maleylacetoacetate cis-trans-isomerase (rxn02276_c0), EC 5.2.1.2
   4-Maleylacetoacetate ⇌ Fumarylacetoacetate  (cytosol_0)
   Genes: ACZ81_RS05495

3. rxn03268 (rxn03268_c0), EC 2.3.1.-
   Glycine + 4-Hydroxyphenylacetyl-CoA → CoA + 2 H+ + p-Hydroxyphenylacetylglycine  (cytosol_0)
   Genes: ACZ81_RS04785 or ACZ81_RS05590 or ACZ81_RS10455 or ACZ81_RS05380 or ACZ81_RS13790 or ACZ81_RS13925

4. 3-Maleylpyruvate cis-trans-isomerase (rxn02728_c0), EC 5.2.1.2, 5.2.1.4
   Maleylpyruvate ⇌ 3-Fumarylpyruvate  (cytosol_0)
   Genes: ACZ81_RS05495

5. UDP glucose 4 hydroxyphenylethanol 1 O beta D glucosyltransferase (rxn11646_c0), EC 2.4.1.-
   UDP-glucose + Tyrosol ⇌ UDP + Salidroside  (cytosol_0)
   Genes: ACZ81_RS19380

6. rxn02771 (rxn02771_c0), EC 2.1.1.-
   S-Adenosyl-L-methionine + N-Methyltyramine ⇌ S-Adenosyl-homocysteine + H+ + Hordenine  (cytosol_0)
   Genes: ACZ81_RS13490 or ACZ81_RS08365

7. 2,4-dihydroxyhept-2-enedioate hydro-lyase (rxn04706_c0), EC 4.2.1.-
   H2O + 2-Hydroxyhepta-2,4-dienedioate ⇌ 2,4-Dihydroxyhept-2-enedioate  (cytosol_0)
   Genes: ACZ81_RS00075

8. rxn02883 (rxn02883_c0), EC 4.2.1.-
   2,4-Dihydroxyhept-2-enedioate → H2O + 2-Oxohept-3-enedioate  (cytosol_0)
   Genes: ACZ81_RS00075

Genes: ACZ81_RS07495, ACZ81_RS04785, ACZ81_RS05590, ACZ81_RS10455, ACZ81_RS05380, ACZ81_RS13790, ACZ81_RS13925, ACZ81_RS05495, ACZ81_RS19380, ACZ81_RS00075, ACZ81_RS13490, ACZ81_RS08365